Glycerophospholipid metabolism in Corynebacterium epidermidicanis
Subsystem of KBase model GCF_001021025.1, a genome-scale metabolic model of Corynebacterium epidermidicanis. It holds 71 reactions and 9 genes.
The model file names no subsystems; reactions are grouped by the subsystem or pathway that their identifiers have in BiGG, VMH, KEGG or MetaCyc, so a group may be only a fragment of its pathway.

- H2O + 1-Acyl-sn-glycero-3-phosphoethanolamine hexadec-9-enoyl <=> H+ + Glycerophosphoethanolamine + hexadecenoate in the cytosol. Lysophospholipase L1 (2-acylglycerophosphoethanolamine, n-C16:1) (periplasm) (EC 3.1.1.5), encoded by CEPID_RS07440.
- H2O + 2-Acyl-sn-glycero-3-phosphoethanolamine dodecanoyl <=> H+ + Glycerophosphoethanolamine + ddca in the cytosol. Lysophospholipase L2 (2-acylglycerophosphoethanolamine, n-C12:0) (EC 3.1.1.5), encoded by CEPID_RS07440.
- H2O + L-2-Lysophosphatidylethanolamine <=> H+ + Glycerophosphoethanolamine + octadecenoate in the cytosol. Lysophospholipase L1 (2-acylglycerophosphoethanolamine, n-C18:1) (periplasm) (EC 3.1.1.5), encoded by CEPID_RS07440.
- H2O + 2-Acyl-sn-glycero-3-phosphoethanolamine (n-C16:0) <=> H+ + Palmitate + Glycerophosphoethanolamine in the cytosol. Lysophospholipase L2 (2-acylglycerophosphoethanolamine, n-C16:0) (EC 3.1.1.5), encoded by CEPID_RS07440.
- H2O + 1-hexadecanoyl-sn-glycerol 3-phosphate <=> 2 H+ + Glycerol-3-phosphate + Palmitate in the cytosol. Lysophospholipase L1 (2-acylglycerophosphotidate, n-C16:0) (periplasm) (EC 3.1.1.5), encoded by CEPID_RS07440.
- H2O + 2-dodecanoyl-sn-glycerol 3-phosphate <=> 2 H+ + Glycerol-3-phosphate + ddca in the cytosol. Lysophospholipase L2 (2-acylglycerophosphotidate, n-C12:0) (EC 3.1.1.5), encoded by CEPID_RS07440.
- H2O + 1-dodecanoyl-sn-glycerol 3-phosphate <=> H+ + Glycerol-3-phosphate + ddca in the cytosol. Lysophospholipase L1 (2-acylglycerophosphotidate, n-C12:0) (periplasm) (EC 3.1.1.5), encoded by CEPID_RS07440.
- H2O + 2-octadec-11-enoyl-sn-glycerol 3-phosphate <=> 2 H+ + Glycerol-3-phosphate + octadecenoate in the cytosol. Lysophospholipase L2 (2-acylglycerophosphotidate, n-C18:1) (EC 3.1.1.5), encoded by CEPID_RS07440.
- H2O + 1-octadec-11-enoyl-sn-glycerol 3-phosphate <=> 2 H+ + Glycerol-3-phosphate + octadecenoate in the cytosol. Lysophospholipase L1 (2-acylglycerophosphotidate, n-C18:1) (periplasm) (EC 3.1.1.5), encoded by CEPID_RS07440.
- NADP + Glycerol-3-phosphate <=> NADPH + H+ + Glycerone-phosphate in the cytosol. sn-Glycerol-3-phosphate:NADP+ 2-oxidoreductase (EC 1.1.1.94), encoded by CEPID_RS05365.
- NAD + Glycerol-3-phosphate <=> NADH + H+ + Glycerone-phosphate in the cytosol. sn-Glycerol-3-phosphate:NAD+ 2-oxidoreductase (EC 1.1.1.8, 1.1.1.94), encoded by CEPID_RS05365.
- Glycerol-3-phosphate + CDP-1,2-dihexadecanoylglycerol <=> CMP + Phosphatidylglycerophosphate dihexadecanoyl in the cytosol. Phosphatidylglycerol synthase (n-C16:0) (EC 2.7.8.5), encoded by CEPID_RS06895 and CEPID_RS07270.
- Glycerol-3-phosphate + CDP-1,2-dioctadec-11-enoylglycerol <=> CMP + Phosphatidylglycerophosphate dioctadec-11-enoyl in the cytosol. Phosphatidylglycerol synthase (n-C18:1) (EC 2.7.8.5), encoded by CEPID_RS06895 and CEPID_RS07270.
- H2O + 2-octadecanoyl-sn-glycerol 3-phosphate <=> 2 H+ + Glycerol-3-phosphate + ocdca in the cytosol. Lysophospholipase L2 (2-acylglycerophosphotidate, n-C18:0) (EC 3.1.1.5), encoded by CEPID_RS07440.
- H2O + 1-octadecanoyl-sn-glycerol 3-phosphate <=> H+ + Glycerol-3-phosphate + ocdca in the cytosol. Lysophospholipase L1 (2-acylglycerophosphotidate, n-C18:0) (periplasm) (EC 3.1.1.5), encoded by CEPID_RS07440.
- H2O + 2-hexadec-9-enoyl-sn-glycerol 3-phosphate <=> 2 H+ + Glycerol-3-phosphate + hexadecenoate in the cytosol. Lysophospholipase L2 (2-acylglycerophosphotidate, n-C16:1) (EC 3.1.1.5), encoded by CEPID_RS07440.
- Glycerol-3-phosphate + CDP-1,2-dioctadecanoylglycerol <=> CMP + Phosphatidylglycerophosphate dioctadecanoyl in the cytosol. Phosphatidylglycerol synthase (n-C18:0) (EC 2.7.8.5), encoded by CEPID_RS06895 and CEPID_RS07270.
- H2O + Phosphatidylglycerophosphate dioctadecanoyl => Phosphate + H+ + Phosphatidylglycerol dioctadecanoyl in the cytosol. phosphatidylglycerol phosphate phosphatase (n-C18:0) (EC 3.1.3.27), no gene assigned.
- H2O + 2-hexadecanoyl-sn-glycerol 3-phosphate <=> 2 H+ + Glycerol-3-phosphate + Palmitate in the cytosol. Lysophospholipase L2 (2-acylglycerophosphotidate, n-C16:0) (EC 3.1.1.5), encoded by CEPID_RS07440.
- Glycerol-3-phosphate + CDP-1,2-ditetradec-7-enoylglycerol <=> CMP + Phosphatidylglycerophosphate ditetradec-7-enoyl in the cytosol. Phosphatidylglycerol synthase (n-C14:1) (EC 2.7.8.5), encoded by CEPID_RS06895 and CEPID_RS07270.
- H2O + 2-tetradecanoyl-sn-glycerol 3-phosphate <=> 2 H+ + Glycerol-3-phosphate + Myristic acid in the cytosol. Lysophospholipase L2 (2-acylglycerophosphotidate, n-C14:0) (EC 3.1.1.5), encoded by CEPID_RS07440.
- Glycerol-3-phosphate + CDP-1,2-ditetradecanoylglycerol <=> CMP + Phosphatidylglycerophosphate ditetradecanoyl in the cytosol. Phosphatidylglycerol synthase (n-C14:0) (EC 2.7.8.5), encoded by CEPID_RS06895 and CEPID_RS07270.
- H2O + 1-hexadec-9-enoyl-sn-glycerol 3-phosphate <=> 2 H+ + Glycerol-3-phosphate + hexadecenoate in the cytosol. Lysophospholipase L1 (2-acylglycerophosphotidate, n-C16:1) (periplasm) (EC 3.1.1.5), encoded by CEPID_RS07440.
- H2O + 1-tetradecanoyl-sn-glycerol 3-phosphate <=> H+ + Glycerol-3-phosphate + Myristic acid in the cytosol. Lysophospholipase L1 (2-acylglycerophosphotidate, n-C14:0) (periplasm) (EC 3.1.1.5), encoded by CEPID_RS07440.
- Glycerol-3-phosphate + CDP-1,2-didodecanoylglycerol <=> CMP + Phosphatidylglycerophosphate didodecanoyl in the cytosol. Phosphatidylglycerol synthase (n-C12:0) (EC 2.7.8.5), encoded by CEPID_RS06895 and CEPID_RS07270.
- Glycerol-3-phosphate + CDP-1,2-dihexadec-9-enoylglycerol <=> CMP + Phosphatidylglycerophosphate dihexadec-9-enoyl in the cytosol. Phosphatidylglycerol synthase (n-C16:1) (EC 2.7.8.5), encoded by CEPID_RS06895 and CEPID_RS07270.
- H2O + 2-Acyl-sn-glycero-3-phosphoethanolamine tetradecanoyl <=> H+ + Glycerophosphoethanolamine + Myristic acid in the cytosol. Lysophospholipase L2 (2-acylglycerophosphoethanolamine, n-C14:0) (EC 3.1.1.5), encoded by CEPID_RS07440.
- H2O + 2-Acyl-sn-glycero-3-phosphoethanolamine octadec-11-enoyl <=> H+ + Glycerophosphoethanolamine + octadecenoate in the cytosol. Lysophospholipase L2 (2-acylglycerophosphoethanolamine, n-C18:1) (EC 3.1.1.5), encoded by CEPID_RS07440.
- H2O + 2-Acyl-sn-glycero-3-phosphoethanolamine (n-C18:0) <=> H+ + Glycerophosphoethanolamine + ocdca in the cytosol. Lysophospholipase L2 (2-acylglycerophosphoethanolamine, n-C18:0) (EC 3.1.1.5), encoded by CEPID_RS07440.
- H2O + 1-Acyl-sn-glycero-3-phosphoethanolamine tetradecanoyl <=> H+ + Glycerophosphoethanolamine + Myristic acid in the cytosol. Lysophospholipase L1 (2-acylglycerophosphoethanolamine, n-C14:0) (periplasm) (EC 3.1.1.5), encoded by CEPID_RS07440.
- H2O + 1-Acyl-sn-glycero-3-phosphoethanolamine dodecanoyl <=> H+ + Glycerophosphoethanolamine + ddca in the cytosol. Lysophospholipase L1 (2-acylglycerophosphoethanolamine, n-C12:0) (periplasm) (EC 3.1.1.5), encoded by CEPID_RS07440.
- H2O + Glycerophosphoethanolamine => H+ + Glycerol-3-phosphate + Aminoethanol in the cytosol. sn-Glycero-3-phosphoethanolamine glycerophosphohydrolase (EC 3.1.4.2, 3.1.4.46), encoded by CEPID_RS09075 and CEPID_RS11425.
- H2O + 1-Acyl-sn-glycero-3-phosphoethanolamine hexadecanoyl <=> H+ + Palmitate + Glycerophosphoethanolamine in the cytosol. Lysophospholipase L1 (2-acylglycerophosphoethanolamine, n-C16:0) (periplasm) (EC 3.1.1.5), encoded by CEPID_RS07440.
- H2O + 1-Acyl-sn-glycero-3-phosphoglycerol hexadecanoyl <=> H+ + Palmitate + Glycerophosphoglycerol in the cytosol. Lysophospholipase L1 (2-acylglycerophosphoglycerol, n-C16:0) (periplasm) (EC 3.1.1.5), encoded by CEPID_RS07440.
- H2O + 2-Acyl-sn-glycero-3-phosphoglycerol hexadecanoyl <=> H+ + Palmitate + Glycerophosphoglycerol in the cytosol. Lysophospholipase L2 (2-acylglycerophosphoglycerol, n-C16:0) (EC 3.1.1.5), encoded by CEPID_RS07440.
- H2O + Glycerophosphoglycerol => H+ + Glycerol-3-phosphate + Glycerol in the cytosol. Glycerophosphodiester phosphodiesterase (Glycerophosphoglycerol) (EC 3.1.4.46), encoded by CEPID_RS09075 and CEPID_RS11425.
- H2O + 1-Acyl-sn-glycero-3-phosphoglycerol hexadec-9-enoyl <=> H+ + Glycerophosphoglycerol + hexadecenoate in the cytosol. Lysophospholipase L1 (2-acylglycerophosphoglycerol, n-C16:1) (periplasm) (EC 3.1.1.5), encoded by CEPID_RS07440.
- H2O + 2-Acyl-sn-glycero-3-phosphoglycerol dodecanoyl <=> H+ + ddca + Glycerophosphoglycerol in the cytosol. Lysophospholipase L2 (2-acylglycerophosphoglycerol, n-C12:0) (EC 3.1.1.5), encoded by CEPID_RS07440.
- H2O + 1-Acyl-sn-glycero-3-phosphoglycerol dodecanoyl <=> H+ + ddca + Glycerophosphoglycerol in the cytosol. Lysophospholipase L1 (2-acylglycerophosphoglycerol, n-C12:0) (periplasm) (EC 3.1.1.5), encoded by CEPID_RS07440.
- H2O + 1-Acyl-sn-glycero-3-phosphoglycerol octadecanoyl <=> H+ + ocdca + Glycerophosphoglycerol in the cytosol. Lysophospholipase L1 (2-acylglycerophosphoglycerol, n-C18:0) (periplasm) (EC 3.1.1.5), encoded by CEPID_RS07440.
- H2O + 2-Acyl-sn-glycero-3-phosphoglycerol octadecanoyl <=> H+ + ocdca + Glycerophosphoglycerol in the cytosol. Lysophospholipase L2 (2-acylglycerophosphoglycerol, n-C18:0) (EC 3.1.1.5), encoded by CEPID_RS07440.
- H2O + 1-Acyl-sn-glycero-3-phosphoglycerol tetradec-7-enoyl <=> H+ + Glycerophosphoglycerol + tetradecenoate in the cytosol. Lysophospholipase L1 (2-acylglycerophosphoglycerol, n-C14:1) (periplasm) (EC 3.1.1.5), encoded by CEPID_RS07440.
- H2O + 2-Acyl-sn-glycero-3-phosphoglycerol tetradecanoyl <=> H+ + Glycerophosphoglycerol + Myristic acid in the cytosol. Lysophospholipase L2 (2-acylglycerophosphoglycerol, n-C14:0) (EC 3.1.1.5), encoded by CEPID_RS07440.
- H2O + 2-Acyl-sn-glycero-3-phosphoglycerol octadec-11-enoyl <=> H+ + Glycerophosphoglycerol + octadecenoate in the cytosol. Lysophospholipase L2 (2-acylglycerophosphoglycerol, n-C18:1) (EC 3.1.1.5), encoded by CEPID_RS07440.
- H2O + 1-Acyl-sn-glycero-3-phosphoglycerol tetradecanoyl <=> H+ + Glycerophosphoglycerol + Myristic acid in the cytosol. Lysophospholipase L1 (2-acylglycerophosphoglycerol, n-C14:0) (periplasm) (EC 3.1.1.5), encoded by CEPID_RS07440.
- H2O + 1-Acyl-sn-glycero-3-phosphoglycerol octadec-11-enoyl <=> H+ + Glycerophosphoglycerol + octadecenoate in the cytosol. Lysophospholipase L1 (2-acylglycerophosphoglycerol, n-C18:1) (periplasm) (EC 3.1.1.5), encoded by CEPID_RS07440.
- H2O + 2-Acyl-sn-glycero-3-phosphoglycerol hexadec-9-enoyl <=> H+ + Glycerophosphoglycerol + hexadecenoate in the cytosol. Lysophospholipase L2 (2-acylglycerophosphoglycerol, n-C16:1) (EC 3.1.1.5), encoded by CEPID_RS07440.
- H2O + 2-Acyl-sn-glycero-3-phosphoethanolamine hexadec-9-enoyl <=> H+ + Glycerophosphoethanolamine + hexadecenoate in the cytosol. Lysophospholipase L2 (2-acylglycerophosphoethanolamine, n-C16:1) (EC 3.1.1.5), encoded by CEPID_RS07440.
- H2O + 1-Acyl-sn-glycero-3-phosphoethanolamine tetradec-7-enoyl <=> H+ + Glycerophosphoethanolamine + tetradecenoate in the cytosol. Lysophospholipase L1 (2-acylglycerophosphoethanolamine, n-C14:1) (periplasm) (EC 3.1.1.5), encoded by CEPID_RS07440.
- H+ + Myristoyl-ACP + 1-tetradecanoyl-sn-glycerol 3-phosphate => ACP + 1,2-ditetradecanoyl-sn-glycerol 3-phosphate in the cytosol. 1-tetradecanoyl-sn-glycerol 3-phosphate O-acyltransferase (n-C14:0) (EC 2.3.1.51), encoded by CEPID_RS08160 and CEPID_RS11350.
- 2 H+ + Octadecanoyl-ACP + 1-octadecanoyl-sn-glycerol 3-phosphate <=> ACP + 1,2-dioctadecanoyl-sn-glycerol 3-phosphate in the cytosol. 1-octadecanoyl-sn-glycerol 3-phosphate O-acyltransferase (n-C18:0) (EC 2.3.1.51), encoded by CEPID_RS08160 and CEPID_RS11350.
- CTP + 1,2-dioctadecanoyl-sn-glycerol 3-phosphate <=> PPi + H+ + CDP-1,2-dioctadecanoylglycerol in the cytosol. CDP-diacylglycerol synthetase (n-C18:0) (EC 2.7.7.41), encoded by CEPID_RS07530.
- L-Serine + CDP-1,2-dioctadecanoylglycerol => CMP + 2 H+ + phosphatidylserine dioctadecanoyl in the cytosol. Phosphatidylserine syntase (n-C18:0) (EC 2.7.8.8), no gene assigned.
- 2 H+ + phosphatidylserine dioctadecanoyl => CO2 + phosphatidylethanolamine dioctadecanoyl in the cytosol. Phosphatidylserine decarboxylase (n-C18:0) (EC 4.1.1.65), no gene assigned.
- CTP + 1,2-ditetradecanoyl-sn-glycerol 3-phosphate <=> PPi + H+ + CDP-1,2-ditetradecanoylglycerol in the cytosol. CDP-diacylglycerol synthetase (n-C14:0) (EC 2.7.7.41), encoded by CEPID_RS07530.
- H+ + Dodecanoyl-ACP + 1-dodecanoyl-sn-glycerol 3-phosphate => ACP + 1,2-didodecanoyl-sn-glycerol 3-phosphate in the cytosol. 1-tetradecanoyl-sn-glycerol 3-phosphate O-acyltransferase (n-C12:0) (EC 2.3.1.51), encoded by CEPID_RS08160 and CEPID_RS11350.
- CTP + 1,2-didodecanoyl-sn-glycerol 3-phosphate <=> PPi + H+ + CDP-1,2-didodecanoylglycerol in the cytosol. CDP-diacylglycerol synthetase (n-C12:0) (EC 2.7.7.41), encoded by CEPID_RS07530.
- H2O + Glycerophosphocholine => H+ + Glycerol-3-phosphate + Choline in the cytosol. sn-Glycero-3-phosphocholine glycerophosphohydrolase (EC 3.1.4.2, 3.1.4.46), encoded by CEPID_RS09075 and CEPID_RS11425.
- H+ + Palmitoyl-ACP + 1-hexadecanoyl-sn-glycerol 3-phosphate => ACP + 1,2-dihexadecanoyl-sn-glycerol 3-phosphate in the cytosol. 1-hexadecanoyl-sn-glycerol 3-phosphate O-acyltransferase (n-C16:0) (EC 2.3.1.51), encoded by CEPID_RS08160 and CEPID_RS11350.
- CTP + 1,2-dihexadecanoyl-sn-glycerol 3-phosphate <=> PPi + H+ + CDP-1,2-dihexadecanoylglycerol in the cytosol. CDP-diacylglycerol synthetase (n-C16:0) (EC 2.7.7.41), encoded by CEPID_RS07530.
- H2O + 1-tetradec-7-enoyl-sn-glycerol 3-phosphate => 2 H+ + Glycerol-3-phosphate + tetradecenoate in the cytosol. Lysophospholipase L1 (2-acylglycerophosphotidate, n-C14:1) (periplasm) (EC 3.1.1.5), encoded by CEPID_RS07440.
- H+ + Tetradecenoyl-ACP + 1-tetradec-7-enoyl-sn-glycerol 3-phosphate => ACP + 1,2-ditetradec-7-enoyl-sn-glycerol 3-phosphate in the cytosol. 1-tetradec-7-enoyl-sn-glycerol 3-phosphate O-acyltransferase (n-C14:1) (EC 2.3.1.51), encoded by CEPID_RS08160 and CEPID_RS11350.
- CTP + 1,2-ditetradec-7-enoyl-sn-glycerol 3-phosphate <=> PPi + H+ + CDP-1,2-ditetradec-7-enoylglycerol in the cytosol. CDP-diacylglycerol synthetase (n-C14:1) (EC 2.7.7.41), encoded by CEPID_RS07530.
- H2O + 2-Acyl-sn-glycero-3-phosphoglycerol tetradec-7-enoyl => H+ + Glycerophosphoglycerol + tetradecenoate in the cytosol. Lysophospholipase L2 (2-acylglycerophosphoglycerol, n-C14:1) (EC 3.1.1.5), encoded by CEPID_RS07440.
- H+ + Octadecenoyl-ACP + 1-octadec-11-enoyl-sn-glycerol 3-phosphate => ACP + 1,2-dioctadec-11-enoyl-sn-glycerol 3-phosphate in the cytosol. 1-octadec-7-enoyl-sn-glycerol 3-phosphate O-acyltransferase (n-C18:1) (EC 2.3.1.51), encoded by CEPID_RS08160 and CEPID_RS11350.
- CTP + 1,2-dioctadec-11-enoyl-sn-glycerol 3-phosphate <=> PPi + H+ + CDP-1,2-dioctadec-11-enoylglycerol in the cytosol. CDP-diacylglycerol synthetase (n-C18:1) (EC 2.7.7.41), encoded by CEPID_RS07530.
- H2O + 2-Acyl-sn-glycero-3-phosphoethanolamine tetradec-7-enoyl => H+ + Glycerophosphoethanolamine + tetradecenoate in the cytosol. Lysophospholipase L2 (2-acylglycerophosphoethanolamine, n-C14:1) (EC 3.1.1.5), encoded by CEPID_RS07440.
- H+ + Hexadecenoyl-ACP + 1-hexadec-9-enoyl-sn-glycerol 3-phosphate => ACP + 1,2-dihexadec-9-enoyl-sn-glycerol 3-phosphate in the cytosol. 1-hexadec-7-enoyl-sn-glycerol 3-phosphate O-acyltransferase (n-C16:1) (EC 2.3.1.51), encoded by CEPID_RS08160 and CEPID_RS11350.
- CTP + 1,2-dihexadec-9-enoyl-sn-glycerol 3-phosphate <=> PPi + H+ + CDP-1,2-dihexadec-9-enoylglycerol in the cytosol. CDP-diacylglycerol synthetase (n-C16:1) (EC 2.7.7.41), encoded by CEPID_RS07530.
- H2O + H+ + L-2-Lysophosphatidylethanolamine => Glycerophosphoethanolamine + ocdca in the cytosol. Lysophospholipase L1 (2-acylglycerophosphoethanolamine, n-C18:0) (periplasm) (EC 3.1.1.5), encoded by CEPID_RS07440.
- H2O + 2-tetradec-7-enoyl-sn-glycerol 3-phosphate => 2 H+ + Glycerol-3-phosphate + tetradecenoate in the cytosol. Lysophospholipase L2 (2-acylglycerophosphotidate, n-C14:1) (EC 3.1.1.5), encoded by CEPID_RS07440.

Genes: CEPID_RS07440, CEPID_RS08160, CEPID_RS11350, CEPID_RS07530, CEPID_RS09075, CEPID_RS11425, CEPID_RS05365, CEPID_RS06895, CEPID_RS07270